# Biosynthesis of cofactors - Pseudomonas sp. CCOS 191 (part 1 of 2)
KEGG pathway psec01240
Organism: Pseudomonas sp. CCOS 191 (Prokaryotes > Bacteria > other Gammaproteobacteria > Pseudomonas)
The steps and any description are KEGG's general ones. This genome's genes are matched to them by orthology.
Class: Pathway map

[Heme biosynthesis, plants and bacteria, glutamate => heme (module M00121, complete in this genome)]
1. L-Glutamate => L-Glutamyl-tRNA(Glu). tRNA(Glu) + L-Glutamate + ATP <=> L-Glutamyl-tRNA(Glu) + Diphosphate + AMP (R05578, EC 6.1.1.17). Catalysed by glutamyl-tRNA synthetase: gltX (CCOS191_1550).
2. L-Glutamyl-tRNA(Glu) => (S)-4-Amino-5-oxopentanoate. L-Glutamyl-tRNA(Glu) + NADPH + H+ <=> (S)-4-Amino-5-oxopentanoate + tRNA(Glu) + NADP+ (R04109, EC 1.2.1.70). Catalysed by glutamyl-tRNA reductase: hemA (CCOS191_4570).
3. (S)-4-Amino-5-oxopentanoate => 5-Aminolevulinate. 5-Aminolevulinate <=> (S)-4-Amino-5-oxopentanoate (R02272, EC 5.4.3.8). Catalysed by glutamate-1-semialdehyde 2,1-aminomutase: hemL (CCOS191_4738).
4. 5-Aminolevulinate => Porphobilinogen. 2 5-Aminolevulinate <=> Porphobilinogen + 2 H2O (R00036, EC 4.2.1.24). Catalysed by porphobilinogen synthase: hemB (CCOS191_5117).
5. Porphobilinogen => Hydroxymethylbilane. 4 Porphobilinogen + H2O <=> Hydroxymethylbilane + 4 Ammonia (R00084, EC 2.5.1.61). Catalysed by hydroxymethylbilane synthase: hemC (CCOS191_0157).
6. Hydroxymethylbilane => Uroporphyrinogen III. Hydroxymethylbilane <=> Uroporphyrinogen III + H2O (R03165, EC 4.2.1.75). Catalysed by uroporphyrinogen-III synthase: hemD (CCOS191_0158).
7. Uroporphyrinogen III => Coproporphyrinogen III. Uroporphyrinogen III <=> Coproporphyrinogen III + 4 CO2 (R03197, EC 4.1.1.37). Catalysed by uroporphyrinogen decarboxylase: hemE (CCOS191_0393).
8. Coproporphyrinogen III => Protoporphyrinogen IX. Coproporphyrinogen III + Oxygen <=> Protoporphyrinogen IX + 2 CO2 + 2 H2O (R03220, EC 1.3.3.3). Catalysed by coproporphyrinogen III oxidase: hemF (CCOS191_0031). Alternatively: Coproporphyrinogen III + 2 S-Adenosyl-L-methionine <=> Protoporphyrinogen IX + 2 CO2 + 2 L-Methionine + 2 5'-Deoxyadenosine (R06895, EC 1.3.98.3). Catalysed by oxygen-independent coproporphyrinogen III oxidase: hemN (CCOS191_3684).
9. Protoporphyrinogen IX => Protoporphyrin. Protoporphyrinogen IX + 3 Acceptor <=> Protoporphyrin + 3 Reduced acceptor (R12605, EC 1.3.99.-). Catalysed by protoporphyrinogen IX oxidase: CCOS191_4891.
10. Protoporphyrin => Heme. Protoporphyrin + Fe2+ <=> Heme + 2 H+ (R00310, EC 4.98.1.1). Catalysed by protoporphyrin/coproporphyrin ferrochelatase: hemH (CCOS191_4559).

[Cobalamin biosynthesis, cobyrinate a,c-diamide => cobalamin (module M00122, complete in this genome)]
1. Cob(II)yrinate a,c diamide => Adenosyl cobyrinate a,c diamide. 2 ATP + 2 Cob(II)yrinate a,c diamide + [Reduced NADPH---hemoprotein reductase] <=> 2 Triphosphate + 2 Adenosyl cobyrinate a,c diamide + [Oxidized NADPH---hemoprotein reductase] (R12184, EC 2.5.1.17). Catalysed by cob(I)alamin adenosyltransferase: CCOS191_4379; cob(I)alamin adenosyltransferase: cobO (CCOS191_1316).
2. Adenosyl cobyrinate a,c diamide => Adenosyl cobyrinate hexaamide. Adenosyl cobyrinate a,c diamide + 4 L-Glutamine + 4 ATP + 4 H2O <=> Adenosyl cobyrinate hexaamide + 4 L-Glutamate + 4 Orthophosphate + 4 ADP (R05225, EC 6.3.5.10). Catalysed by adenosylcobyric acid synthase: cobQ (CCOS191_1321).
3. Adenosyl cobyrinate hexaamide => Adenosyl cobinamide. ATP + Adenosyl cobyrinate hexaamide + (R)-1-Aminopropan-2-ol <=> ADP + Orthophosphate + Adenosyl cobinamide (R07302, EC 6.3.1.10). Catalysed by cobalamin biosynthesis protein CobC: cobC (CCOS191_1320); adenosylcobinamide-phosphate synthase: cobD (CCOS191_1319).
4. Adenosyl cobinamide => Adenosyl cobinamide phosphate. Adenosyl cobinamide + ATP <=> Adenosyl cobinamide phosphate + ADP (R05221, EC 2.7.1.156). Catalysed by adenosylcobinamide kinase / adenosylcobinamide-phosphate guanylyltransferase: cobP (CCOS191_1322). Alternatively: Adenosyl cobinamide + GTP <=> Adenosyl cobinamide phosphate + GDP (R06558, EC 2.7.1.156). Catalysed by adenosylcobinamide kinase / adenosylcobinamide-phosphate guanylyltransferase: cobP.
* Alternative to steps 3-4: Adenosyl cobyrinate hexaamide => Adenosyl cobinamide phosphate. Adenosyl cobyrinate hexaamide + D-1-Aminopropan-2-ol O-phosphate + ATP <=> Adenosyl cobinamide phosphate + ADP + Orthophosphate (R06529, EC 6.3.1.10). Catalysed by cobalamin biosynthesis protein CobC: cobC; adenosylcobinamide-phosphate synthase: cobD.
5. Adenosyl cobinamide phosphate => Adenosine-GDP-cobinamide. Adenosyl cobinamide phosphate + GTP <=> Adenosine-GDP-cobinamide + Diphosphate (R05222, EC 2.7.7.62). Catalysed by adenosylcobinamide kinase / adenosylcobinamide-phosphate guanylyltransferase: cobP.
6. New starting compound: Dimethylbenzimidazole => N1-(5-Phospho-alpha-D-ribosyl)-5,6-dimethylbenzimidazole. Nicotinate D-ribonucleotide + Dimethylbenzimidazole <=> Nicotinate + N1-(5-Phospho-alpha-D-ribosyl)-5,6-dimethylbenzimidazole + H+ (R04148, EC 2.4.2.21). Catalysed by nicotinate-nucleotide--dimethylbenzimidazole phosphoribosyltransferase: cobT (CCOS191_1323).
7. N1-(5-Phospho-alpha-D-ribosyl)-5,6-dimethylbenzimidazole => alpha-Ribazole. N1-(5-Phospho-alpha-D-ribosyl)-5,6-dimethylbenzimidazole + H2O <=> alpha-Ribazole + Orthophosphate (R04594, EC 3.1.3.73). Catalysed by alpha-ribazole phosphatase: CCOS191_1324.
8. Adenosine-GDP-cobinamide + alpha-Ribazole => Cobamide coenzyme. Cobamide coenzyme + GMP <=> Adenosine-GDP-cobinamide + alpha-Ribazole (R05223, EC 2.7.8.26). Catalysed by adenosylcobinamide-GDP ribazoletransferase: cobS (CCOS191_1325).

[Riboflavin biosynthesis, plants and bacteria, GTP => riboflavin/FMN/FAD (module M00125, complete in this genome)]
1. GTP => 2,5-Diamino-6-(5-phospho-D-ribosylamino)pyrimidin-4(3H)-one. GTP + 4 H2O <=> Formate + 2,5-Diamino-6-(5-phospho-D-ribosylamino)pyrimidin-4(3H)-one + 2 Orthophosphate (R00425, EC 3.5.4.25). Catalysed by GTP cyclohydrolase II: ribA1 (CCOS191_2147), ribA2 (CCOS191_4802); 3,4-dihydroxy 2-butanone 4-phosphate synthase / GTP cyclohydrolase II: ribB1 (CCOS191_3111), ribB3 (CCOS191_4808).
2. 2,5-Diamino-6-(5-phospho-D-ribosylamino)pyrimidin-4(3H)-one => 5-Amino-6-(5'-phosphoribosylamino)uracil. 2,5-Diamino-6-(5-phospho-D-ribosylamino)pyrimidin-4(3H)-one + H2O <=> 5-Amino-6-(5'-phosphoribosylamino)uracil + Ammonia (R03459, EC 3.5.4.26). Catalysed by diaminohydroxyphosphoribosylaminopyrimidine deaminase / 5-amino-6-(5-phosphoribosylamino)uracil reductase: CCOS191_2150, ribD (CCOS191_4810).
3. 5-Amino-6-(5'-phosphoribosylamino)uracil => 5-Amino-6-(5'-phospho-D-ribitylamino)uracil. 5-Amino-6-(5'-phospho-D-ribitylamino)uracil + NADP+ <=> 5-Amino-6-(5'-phosphoribosylamino)uracil + NADPH + H+ (R03458, EC 1.1.1.193). Catalysed by diaminohydroxyphosphoribosylaminopyrimidine deaminase / 5-amino-6-(5-phosphoribosylamino)uracil reductase: CCOS191_2150, ribD.
4. 5-Amino-6-(5'-phospho-D-ribitylamino)uracil => 5-Amino-6-(1-D-ribitylamino)uracil. 5-Amino-6-(5'-phospho-D-ribitylamino)uracil + H2O <=> 5-Amino-6-(1-D-ribitylamino)uracil + Orthophosphate (R07280, EC 3.1.3.104). Catalysed by FMN hydrolase / 5-amino-6-(5-phospho-D-ribitylamino)uracil phosphatase: CCOS191_0142.
5. New starting compound: D-Ribulose 5-phosphate => L-3,4-Dihydroxybutan-2-one 4-phosphate. D-Ribulose 5-phosphate <=> L-3,4-Dihydroxybutan-2-one 4-phosphate + Formate (R07281, EC 4.1.99.12). Catalysed by 3,4-dihydroxy 2-butanone 4-phosphate synthase: ribB2 (CCOS191_4792); 3,4-dihydroxy 2-butanone 4-phosphate synthase / GTP cyclohydrolase II: ribB1, ribB3.
6. 5-Amino-6-(1-D-ribitylamino)uracil + L-3,4-Dihydroxybutan-2-one 4-phosphate => 6,7-Dimethyl-8-(D-ribityl)lumazine. 5-Amino-6-(1-D-ribitylamino)uracil + L-3,4-Dihydroxybutan-2-one 4-phosphate <=> 6,7-Dimethyl-8-(D-ribityl)lumazine + 2 H2O + Orthophosphate (R04457, EC 2.5.1.78). Catalysed by 6,7-dimethyl-8-ribityllumazine synthase: ribH (CCOS191_4807).
7. 6,7-Dimethyl-8-(D-ribityl)lumazine => Riboflavin. 2 6,7-Dimethyl-8-(D-ribityl)lumazine <=> Riboflavin + 5-Amino-6-(1-D-ribitylamino)uracil (R00066, EC 2.5.1.9). Catalysed by riboflavin synthase: ribE (CCOS191_4809).
8. Riboflavin => FMN. ATP + Riboflavin <=> ADP + FMN (R00549, EC 2.7.1.26). Catalysed by riboflavin kinase / FMN adenylyltransferase: ribF (CCOS191_0816).
9. FMN => FAD. ATP + FMN <=> Diphosphate + FAD (R00161, EC 2.7.7.2). Catalysed by riboflavin kinase / FMN adenylyltransferase: ribF.

[Ubiquinone biosynthesis, prokaryotes, chorismate (+ polyprenyl-PP) => ubiquinol (module M00117, complete in this genome)]
1. Chorismate <=> 4-Hydroxybenzoate. 4-Hydroxybenzoate + Pyruvate <=> Chorismate (R01302, EC 4.1.3.40). Catalysed by chorismate lyase: ubiC2 (CCOS191_5211).
2. 4-Hydroxybenzoate + all-trans-Polyprenyl diphosphate => 4-Hydroxy-3-polyprenylbenzoate. all-trans-Polyprenyl diphosphate + 4-Hydroxybenzoate <=> 4-Hydroxy-3-polyprenylbenzoate + Diphosphate (R05000, EC 2.5.1.39). Catalysed by 4-hydroxybenzoate polyprenyltransferase: ubiA (CCOS191_5212).
3. 4-Hydroxy-3-polyprenylbenzoate => 2-Polyprenylphenol. 2-Polyprenylphenol + CO2 <=> 4-Hydroxy-3-polyprenylbenzoate (R04985, EC 4.1.1.98). Catalysed by 4-hydroxy-3-polyprenylbenzoate decarboxylase: ubiD (CCOS191_5112); flavin prenyltransferase: CCOS191_4773.
4. 2-Polyprenylphenol => 2-Polyprenyl-6-hydroxyphenol. 2-Polyprenylphenol + NADPH + H+ + Oxygen <=> 2-Polyprenyl-6-hydroxyphenol + NADP+ + H2O (R08768, EC 1.14.13.240). Catalysed by 2-polyprenylphenol 6-hydroxylase: visC (CCOS191_0212).
5. 2-Polyprenyl-6-hydroxyphenol => 2-Polyprenyl-6-methoxyphenol. 2-Polyprenyl-6-hydroxyphenol + S-Adenosyl-L-methionine <=> 2-Polyprenyl-6-methoxyphenol + S-Adenosyl-L-homocysteine (R08769, EC 2.1.1.222). Catalysed by 2-polyprenyl-6-hydroxyphenyl methylase / 3-demethylubiquinone-9 3-methyltransferase: ubiG (CCOS191_3886).
6. 2-Polyprenyl-6-methoxyphenol => 2-Methoxy-6-all-trans-polyprenyl-1,4-benzoquinol. 2-Polyprenyl-6-methoxyphenol + Oxygen <=> 2-Methoxy-6-all-trans-polyprenyl-1,4-benzoquinol + H2O (R12658, EC 1.14.13.-). Catalysed by 2-octaprenyl-6-methoxyphenol hydroxylase: CCOS191_0210.
7. 2-Methoxy-6-all-trans-polyprenyl-1,4-benzoquinol => 5-Methoxy-2-methyl-3-(all-trans-polyprenyl)benzene-1,4-diol. S-Adenosyl-L-methionine + 2-Methoxy-6-all-trans-polyprenyl-1,4-benzoquinol <=> S-Adenosyl-L-homocysteine + 5-Methoxy-2-methyl-3-(all-trans-polyprenyl)benzene-1,4-diol (R09737, EC 2.1.1.201). Catalysed by demethylmenaquinone methyltransferase / 2-methoxy-6-polyprenyl-1,4-benzoquinol methylase: ubiE (CCOS191_0477).
8. 5-Methoxy-2-methyl-3-(all-trans-polyprenyl)benzene-1,4-diol => 3-Demethylubiquinol. 5-Methoxy-2-methyl-3-(all-trans-polyprenyl)benzene-1,4-diol + Reduced acceptor + Oxygen <=> 3-Demethylubiquinol + Acceptor + H2O (R12067, EC 1.14.99.60). Catalysed by 3-demethoxyubiquinol 3-hydroxylase: coq7 (CCOS191_4895).
9. 3-Demethylubiquinol => Ubiquinol. S-Adenosyl-L-methionine + 3-Demethylubiquinol <=> S-Adenosyl-L-homocysteine + Ubiquinol (R12657, EC 2.1.1.64). Catalysed by 2-polyprenyl-6-hydroxyphenyl methylase / 3-demethylubiquinone-9 3-methyltransferase: ubiG.

[Siroheme biosynthesis, glutamyl-tRNA => siroheme (module M00846, complete in this genome)]
1. L-Glutamyl-tRNA(Glu) => (S)-4-Amino-5-oxopentanoate. Reaction R04109 (hemA), as in step 2 of module M00121.
2. (S)-4-Amino-5-oxopentanoate => 5-Aminolevulinate. Reaction R02272 (hemL), as in step 3 of module M00121.
3. 5-Aminolevulinate => Porphobilinogen. Reaction R00036 (hemB), as in step 4 of module M00121.
4. Porphobilinogen => Hydroxymethylbilane. Reaction R00084 (hemC), as in step 5 of module M00121.
5. Hydroxymethylbilane => Uroporphyrinogen III. Reaction R03165 (hemD), as in step 6 of module M00121.
6. Uroporphyrinogen III => Precorrin 2. 2 S-Adenosyl-L-methionine + Uroporphyrinogen III <=> 2 S-Adenosyl-L-homocysteine + Precorrin 2 (R03194, EC 2.1.1.107). Catalysed by uroporphyrin-III C-methyltransferase / precorrin-2 dehydrogenase / sirohydrochlorin ferrochelatase: cysG (CCOS191_3305); uroporphyrin-III C-methyltransferase: CCOS191_0159.
7. Precorrin 2 => Sirohydrochlorin. Precorrin 2 + NAD+ <=> Sirohydrochlorin + NADH + H+ (R03947, EC 1.3.1.76). Catalysed by uroporphyrin-III C-methyltransferase / precorrin-2 dehydrogenase / sirohydrochlorin ferrochelatase: cysG.
8. Sirohydrochlorin => Siroheme. Siroheme + 2 H+ <=> Fe2+ + Sirohydrochlorin (R02864, EC 4.99.1.4). Catalysed by uroporphyrin-III C-methyltransferase / precorrin-2 dehydrogenase / sirohydrochlorin ferrochelatase: cysG.

[Pyridoxal phosphate biosynthesis, erythrose-4P => pyridoxal-P (module M00124, complete in this genome)]
1. D-Erythrose 4-phosphate <=> 4-Phospho-D-erythronate. D-Erythrose 4-phosphate + NAD+ + H2O <=> 4-Phospho-D-erythronate + NADH + H+ (R01825, EC 1.2.1.72). Catalysed by D-erythrose 4-phosphate dehydrogenase: epd (CCOS191_0525).
2. 4-Phospho-D-erythronate <=> 2-Oxo-3-hydroxy-4-phosphobutanoate. 4-Phospho-D-erythronate + NAD+ <=> 2-Oxo-3-hydroxy-4-phosphobutanoate + NADH + H+ (R04210, EC 1.1.1.290). Catalysed by erythronate-4-phosphate dehydrogenase: pdxB (CCOS191_3611).
3. 2-Oxo-3-hydroxy-4-phosphobutanoate <=> O-Phospho-4-hydroxy-L-threonine. O-Phospho-4-hydroxy-L-threonine + 2-Oxoglutarate <=> 2-Oxo-3-hydroxy-4-phosphobutanoate + L-Glutamate (R05085, EC 2.6.1.52). Catalysed by phosphoserine aminotransferase: serC (CCOS191_3882).
4. O-Phospho-4-hydroxy-L-threonine => 2-Amino-3-oxo-4-phosphonooxybutyrate. O-Phospho-4-hydroxy-L-threonine + NAD+ <=> 2-Amino-3-oxo-4-phosphonooxybutyrate + NADH + H+ (R05681, EC 1.1.1.262). Catalysed by 4-hydroxythreonine-4-phosphate dehydrogenase: pdxA (CCOS191_4920).
5. 2-Amino-3-oxo-4-phosphonooxybutyrate => 3-Amino-2-oxopropyl phosphate. 2-Amino-3-oxo-4-phosphonooxybutyrate <=> 3-Amino-2-oxopropyl phosphate + CO2 (R07406, EC 1.1.1.262). Catalysed by 4-hydroxythreonine-4-phosphate dehydrogenase: pdxA.
6. 3-Amino-2-oxopropyl phosphate => Pyridoxine phosphate. 3-Amino-2-oxopropyl phosphate + 1-Deoxy-D-xylulose 5-phosphate <=> Pyridoxine phosphate + Orthophosphate + 2 H2O (R05838, EC 2.6.99.2). Catalysed by pyridoxine 5-phosphate synthase: pdxJ (CCOS191_4165).
7. Pyridoxine phosphate => Pyridoxal phosphate. Pyridoxine phosphate + Oxygen <=> Hydrogen peroxide + Pyridoxal phosphate (R00278, EC 1.4.3.5). Catalysed by pyridoxamine 5'-phosphate oxidase: pdxH (CCOS191_1232).

[Pyrimidine ribonucleotide biosynthesis, UMP => UDP/UTP,CDP/CTP (module M00052, complete in this genome)]
1. UMP <=> UDP. ATP + UMP <=> ADP + UDP (R00158, EC 2.7.4.22). Catalysed by uridylate kinase: pyrH (CCOS191_1118).
2. UDP <=> UTP. ATP + UDP <=> ADP + UTP (R00156, EC 2.7.4.6). Catalysed by nucleoside-diphosphate kinase: ndk (CCOS191_0938).
3. UTP => CTP. ATP + UTP + Ammonia <=> ADP + Orthophosphate + CTP (R00571, EC 6.3.4.2). Catalysed by CTP synthase: pyrG (CCOS191_1134). Alternatively: ATP + UTP + L-Glutamine + H2O <=> ADP + Orthophosphate + CTP + L-Glutamate (R00573, EC 6.3.4.2). Catalysed by CTP synthase: pyrG.
4. CTP <=> CDP. ATP + CDP <=> ADP + CTP (R00570, EC 2.7.4.6). Catalysed by nucleoside-diphosphate kinase: ndk.

[NAD biosynthesis, aspartate => quinolinate => NAD (module M00115, complete in this genome)]
1. L-Aspartate => Iminoaspartate. L-Aspartate + Oxygen <=> Iminoaspartate + Hydrogen peroxide (R00481, EC 1.4.3.16). Catalysed by L-aspartate oxidase: nadB (CCOS191_4176).
2. Iminoaspartate => Quinolinate. Quinolinate + 2 H2O + Orthophosphate <=> Iminoaspartate + Glycerone phosphate (R04292, EC 2.5.1.72). Catalysed by quinolinate synthase: nadA (CCOS191_4053).
3. Quinolinate => Nicotinate D-ribonucleotide. Nicotinate D-ribonucleotide + Diphosphate + CO2 <=> Quinolinate + 5-Phospho-alpha-D-ribose 1-diphosphate (R03348, EC 2.4.2.19). Catalysed by nicotinate-nucleotide pyrophosphorylase (carboxylating): nadC (CCOS191_4495).
4. Nicotinate D-ribonucleotide => Deamino-NAD+. ATP + Nicotinate D-ribonucleotide <=> Diphosphate + Deamino-NAD+ (R03005, EC 2.7.7.18). Catalysed by nicotinate-nucleotide adenylyltransferase: nadD (CCOS191_4762).
5. Deamino-NAD+ => NAD+. ATP + Deamino-NAD+ + Ammonia <=> AMP + Diphosphate + NAD+ (R00189, EC 6.3.1.5). Catalysed by NAD+ synthase: nadE (CCOS191_0614).

[Coenzyme A biosynthesis, pantothenate => CoA (module M00120, complete in this genome)]
1. Pantothenate => D-4'-Phosphopantothenate. ATP + Pantothenate <=> ADP + D-4'-Phosphopantothenate (R03018, EC 2.7.1.33). Catalysed by type III pantothenate kinase: coaX (CCOS191_4884).
2. D-4'-Phosphopantothenate => (R)-4'-Phosphopantothenoyl-L-cysteine. CTP + D-4'-Phosphopantothenate + L-Cysteine <=> CMP + Diphosphate + (R)-4'-Phosphopantothenoyl-L-cysteine (R04231, EC 6.3.2.5). Catalysed by phosphopantothenoylcysteine decarboxylase / phosphopantothenate---cysteine ligase: coaBC (CCOS191_5180).
3. (R)-4'-Phosphopantothenoyl-L-cysteine => Pantetheine 4'-phosphate. (R)-4'-Phosphopantothenoyl-L-cysteine <=> Pantetheine 4'-phosphate + CO2 (R03269, EC 4.1.1.36). Catalysed by phosphopantothenoylcysteine decarboxylase / phosphopantothenate---cysteine ligase: coaBC.
4. Pantetheine 4'-phosphate => Dephospho-CoA. ATP + Pantetheine 4'-phosphate <=> Diphosphate + Dephospho-CoA (R03035, EC 2.7.7.3). Catalysed by pantetheine-phosphate adenylyltransferase: coaD (CCOS191_0344).
5. Dephospho-CoA => CoA. ATP + Dephospho-CoA <=> ADP + CoA (R00130, EC 2.7.1.24). Catalysed by dephospho-CoA kinase: coaE (CCOS191_0840).

[Biotin biosynthesis, pimeloyl-ACP/CoA => biotin (module M00123, complete in this genome)]
1. Pimeloyl-[acyl-carrier protein] => 8-Amino-7-oxononanoate. Pimeloyl-[acyl-carrier protein] + L-Alanine <=> 8-Amino-7-oxononanoate + Acyl-carrier protein + CO2 (R10124, EC 2.3.1.47). Catalysed by 8-amino-7-oxononanoate synthase: bioF (CCOS191_4961).
2. New starting compound: Pimeloyl-CoA => 8-Amino-7-oxononanoate. Pimeloyl-CoA + L-Alanine <=> 8-Amino-7-oxononanoate + CoA + CO2 (R03210, EC 2.3.1.47). Catalysed by 8-amino-7-oxononanoate synthase: bioF.
3. 8-Amino-7-oxononanoate => 7,8-Diaminononanoate. S-Adenosyl-L-methionine + 8-Amino-7-oxononanoate <=> S-Adenosyl-4-methylthio-2-oxobutanoate + 7,8-Diaminononanoate (R03231, EC 2.6.1.62). Catalysed by adenosylmethionine---8-amino-7-oxononanoate aminotransferase: bioA (CCOS191_0505).
4. 7,8-Diaminononanoate => Dethiobiotin. ATP + 7,8-Diaminononanoate + CO2 <=> ADP + Orthophosphate + Dethiobiotin (R03182, EC 6.3.3.3). Catalysed by dethiobiotin synthetase: bioD (CCOS191_4958).
5. Dethiobiotin => Biotin. Dethiobiotin + Sulfur donor + 2 S-Adenosyl-L-methionine + 2 e- + 2 H+ <=> Biotin + 2 L-Methionine + 2 5'-Deoxyadenosine (R01078, EC 2.8.1.6). Catalysed by biotin synthase: bioB (CCOS191_4962).

[Molybdenum cofactor biosynthesis, GTP => molybdenum cofactor (module M00880, complete in this genome)]
1. GTP => (8S)-3',8-Cyclo-7,8-dihydroguanosine 5'-triphosphate. GTP + S-Adenosyl-L-methionine + Reduced acceptor <=> (8S)-3',8-Cyclo-7,8-dihydroguanosine 5'-triphosphate + 5'-Deoxyadenosine + L-Methionine + Acceptor (R09394, EC 4.1.99.22). Catalysed by GTP 3',8-cyclase: CCOS191_3755, moaA (CCOS191_3990).
2. (8S)-3',8-Cyclo-7,8-dihydroguanosine 5'-triphosphate => Precursor Z. (8S)-3',8-Cyclo-7,8-dihydroguanosine 5'-triphosphate + H2O <=> Precursor Z + Diphosphate (R11372, EC 4.6.1.17). Catalysed by cyclic pyranopterin monophosphate synthase: moaC (CCOS191_4437).
3. Precursor Z => Molybdopterin. Precursor Z + 2 Thiocarboxy-[sulfur-carrier protein] <=> Molybdopterin + 2 Sulfur-carrier protein (R09395, EC 2.8.1.12). Catalysed by molybdopterin synthase catalytic subunit: moaE2 (CCOS191_4435).
4. Molybdopterin => Adenylated molybdopterin. ATP + Molybdopterin <=> Diphosphate + Adenylated molybdopterin (R09726, EC 2.7.7.75). Catalysed by molybdopterin adenylyltransferase: moaB1 (CCOS191_3605), moaB2 (CCOS191_3992).
5. Adenylated molybdopterin => Molybdoenzyme molybdenum cofactor. Adenylated molybdopterin + Molybdate <=> Molybdoenzyme molybdenum cofactor + AMP + H2O (R09735, EC 2.10.1.1). Catalysed by molybdopterin molybdotransferase: CCOS191_3604.

[Adenine ribonucleotide biosynthesis, IMP => ADP,ATP (module M00049, complete in this genome)]
1. IMP => N6-(1,2-Dicarboxyethyl)-AMP. GTP + IMP + L-Aspartate <=> GDP + Orthophosphate + N6-(1,2-Dicarboxyethyl)-AMP (R01135, EC 6.3.4.4). Catalysed by adenylosuccinate synthase: purA (CCOS191_0598).
2. N6-(1,2-Dicarboxyethyl)-AMP => AMP. N6-(1,2-Dicarboxyethyl)-AMP <=> Fumarate + AMP (R01083, EC 4.3.2.2). Catalysed by adenylosuccinate lyase: purB (CCOS191_3322).
3. AMP => ADP. ATP + AMP <=> 2 ADP (R00127, EC 2.7.4.3). Catalysed by adenylate kinase: adk (CCOS191_1152).
4. ADP => ATP. ATP + NDP <=> ADP + Nucleoside triphosphate (R00331, EC 2.7.4.6). Catalysed by nucleoside-diphosphate kinase: ndk.

[Lipoic acid biosynthesis, plants and bacteria, octanoyl-ACP => dihydrolipoyl-E2/H (module M00881, complete in this genome)]
1. Octanoyl-[acp] => [Lipoyl-carrier protein E2]-N6-octanoyl-L-lysine. Octanoyl-[acp] + Lipoyl-carrier protein E2 <=> [Lipoyl-carrier protein E2]-N6-octanoyl-L-lysine + Acyl-carrier protein (R12427, EC 2.3.1.181). Catalysed by lipoyl(octanoyl) transferase: lipB (CCOS191_4753).
2. [Lipoyl-carrier protein E2]-N6-octanoyl-L-lysine => Enzyme N6-(dihydrolipoyl)lysine. [Lipoyl-carrier protein E2]-N6-octanoyl-L-lysine + [Fe-S] cluster scaffold protein carrying a [4Fe-4S]2+ cluster + 2 S-Adenosyl-L-methionine + 2 Reduced [2Fe-2S] ferredoxin + 8 H+ <=> Enzyme N6-(dihydrolipoyl)lysine + [Fe-S] cluster scaffold protein + 2 Hydrogen sulfide + 4 Fe2+ + 2 L-Methionine + 2 5'-Deoxyadenosine + 2 Oxidized [2Fe-2S] ferredoxin (R12423, EC 2.8.1.8). Catalysed by lipoyl synthase: lipA (CCOS191_4752).
3. From the substrate of step 1: Octanoyl-[acp] => [Glycine cleavage system H]-N6-octanoyl-L-lysine. Octanoyl-[acp] + Glycine cleavage system H <=> [Glycine cleavage system H]-N6-octanoyl-L-lysine + Acyl-carrier protein (R12428, EC 2.3.1.181). Catalysed by lipoyl(octanoyl) transferase: lipB.
4. [Glycine cleavage system H]-N6-octanoyl-L-lysine => Dihydrolipoylprotein. [Glycine cleavage system H]-N6-octanoyl-L-lysine + [Fe-S] cluster scaffold protein carrying a [4Fe-4S]2+ cluster + 2 S-Adenosyl-L-methionine + 2 Reduced [2Fe-2S] ferredoxin + 8 H+ <=> Dihydrolipoylprotein + [Fe-S] cluster scaffold protein + 2 Hydrogen sulfide + 4 Fe2+ + 2 L-Methionine + 2 5'-Deoxyadenosine + 2 Oxidized [2Fe-2S] ferredoxin (R12424, EC 2.8.1.8). Catalysed by lipoyl synthase: lipA.

[Glutathione biosynthesis, glutamate => glutathione (module M00118, complete in this genome)]
1. L-Glutamate => gamma-L-Glutamyl-L-cysteine. ATP + L-Glutamate + L-Cysteine <=> ADP + Orthophosphate + gamma-L-Glutamyl-L-cysteine (R00894, EC 6.3.2.2). Catalysed by glutamate---cysteine ligase: gshA (CCOS191_5091).
2. gamma-L-Glutamyl-L-cysteine => Glutathione. ATP + gamma-L-Glutamyl-L-cysteine + Glycine <=> ADP + Orthophosphate + Glutathione (R00497, EC 6.3.2.3). Catalysed by glutathione synthase: gshB (CCOS191_0496).

[Cobalamin biosynthesis, anaerobic, uroporphyrinogen III => sirohydrochlorin => cobyrinate a,c-diamide (module M00924, partly present)]
1. Uroporphyrinogen III => Precorrin 2. Reaction R03194 (cysG, CCOS191_0159), as in step 6 of module M00846.
2. Precorrin 2 => Sirohydrochlorin. Reaction R03947 (cysG), as in step 7 of module M00846.
3. Sirohydrochlorin => Cobalt-sirohydrochlorin. Reaction R05807. No gene is listed for this step.
4. Cobalt-sirohydrochlorin => Cobalt-factor III. Cobalt-sirohydrochlorin + S-Adenosyl-L-methionine <=> Cobalt-factor III + S-Adenosyl-L-homocysteine (R05808, EC 2.1.1.151). Catalysed by precorrin-2/cobalt-factor-2 C20-methyltransferase: cobI (CCOS191_0656).
5. Cobalt-factor III => Cobalt-precorrin 4. S-Adenosyl-L-methionine + Cobalt-factor III + Reduced acceptor <=> S-Adenosyl-L-homocysteine + Cobalt-precorrin 4 + Acceptor (R11580, EC 2.1.1.272). Catalysed by cobalt-precorrin 5A hydrolase / cobalt-factor III methyltransferase / precorrin-3B C17-methyltransferase: CCOS191_0657.
6. Cobalt-precorrin 4 => Cobalt-precorrin 5A. Cobalt-precorrin 4 + S-Adenosyl-L-methionine <=> Cobalt-precorrin 5A + S-Adenosyl-L-homocysteine (R05810, EC 2.1.1.271). Catalysed by precorrin-4/cobalt-precorrin-4 C11-methyltransferase: cobM (CCOS191_2292).
